A KEGG organism pathway
Organism: Streptomyces sp. ICC4 (Prokaryotes > Bacteria > Actinomycetota > Streptomyces)
Projected from a reference pathway through KEGG orthologs, so not all of it need apply to this organism.
Only part of this genome's gene assignments is listed here.

Reaction sequence 1 (genes listed for only part of it):
(1) Palmitoyl-CoA => trans-Hexadec-2-enoyl-CoA. Palmitoyl-CoA + FAD <=> trans-Hexadec-2-enoyl-CoA + FADH2 (R01279, EC 1.3.8.7, 1.3.8.8). Catalysed by acyl-CoA dehydrogenase: DRB89_06435, DRB89_16890, DRB89_22275, DRB89_30180, DRB89_36560; long-chain-acyl-CoA dehydrogenase: DRB89_02875, DRB89_23955.
(2) trans-Hexadec-2-enoyl-CoA <=> (S)-3-Hydroxyhexadecanoyl-CoA. (S)-3-Hydroxyhexadecanoyl-CoA <=> trans-Hexadec-2-enoyl-CoA + H2O (R04738, EC 4.2.1.17). Catalysed by enoyl-CoA hydratase: DRB89_23795; 3-hydroxyacyl-CoA dehydrogenase / enoyl-CoA hydratase / 3-hydroxybutyryl-CoA epimerase: DRB89_25075.
(3) (S)-3-Hydroxyhexadecanoyl-CoA <=> 3-Oxopalmitoyl-CoA. (S)-3-Hydroxyhexadecanoyl-CoA + NAD+ <=> 3-Oxopalmitoyl-CoA + NADH + H+ (R04737, EC 1.1.1.35). Catalysed by 3-hydroxyacyl-CoA dehydrogenase / enoyl-CoA hydratase / 3-hydroxybutyryl-CoA epimerase: DRB89_25075.
(4) 3-Oxopalmitoyl-CoA <=> Tetradecanoyl-CoA + Acetyl-CoA. Tetradecanoyl-CoA + Acetyl-CoA <=> CoA + 3-Oxopalmitoyl-CoA (R03991, EC 2.3.1.16). Catalysed by acetyl-CoA acyltransferase: DRB89_03515, DRB89_06290, DRB89_30070, DRB89_40345.
(5) Tetradecanoyl-CoA => trans-Tetradec-2-enoyl-CoA. Tetradecanoyl-CoA + FAD <=> trans-Tetradec-2-enoyl-CoA + FADH2 (R03990, EC 1.3.8.7, 1.3.8.8). Catalysed by acyl-CoA dehydrogenase: DRB89_06435, DRB89_16890, DRB89_22275, DRB89_30180, DRB89_36560; long-chain-acyl-CoA dehydrogenase: DRB89_02875, DRB89_23955.
(6) trans-Tetradec-2-enoyl-CoA <=> (S)-3-Hydroxytetradecanoyl-CoA. (S)-3-Hydroxytetradecanoyl-CoA <=> trans-Tetradec-2-enoyl-CoA + H2O (R04740, EC 4.2.1.17). Catalysed by enoyl-CoA hydratase: DRB89_23795; 3-hydroxyacyl-CoA dehydrogenase / enoyl-CoA hydratase / 3-hydroxybutyryl-CoA epimerase: DRB89_25075.
(7) (S)-3-Hydroxytetradecanoyl-CoA <=> 3-Oxotetradecanoyl-CoA. (S)-3-Hydroxytetradecanoyl-CoA + NAD+ <=> 3-Oxotetradecanoyl-CoA + NADH (R04739, EC 1.1.1.35). Catalysed by 3-hydroxyacyl-CoA dehydrogenase / enoyl-CoA hydratase / 3-hydroxybutyryl-CoA epimerase: DRB89_25075.
(8) 3-Oxotetradecanoyl-CoA <=> Lauroyl-CoA + Acetyl-CoA. Lauroyl-CoA + Acetyl-CoA <=> CoA + 3-Oxotetradecanoyl-CoA (R03858, EC 2.3.1.16). Catalysed by acetyl-CoA acyltransferase: DRB89_03515, DRB89_06290, DRB89_30070, DRB89_40345.
(9) Lauroyl-CoA => 2-trans-Dodecenoyl-CoA. Lauroyl-CoA + FAD <=> 2-trans-Dodecenoyl-CoA + FADH2 (R03857, EC 1.3.8.7, 1.3.8.8). Catalysed by acyl-CoA dehydrogenase: DRB89_06435, DRB89_16890, DRB89_22275, DRB89_30180, DRB89_36560; long-chain-acyl-CoA dehydrogenase: DRB89_02875, DRB89_23955.
(10) 2-trans-Dodecenoyl-CoA <=> (S)-3-Hydroxydodecanoyl-CoA. (S)-3-Hydroxydodecanoyl-CoA <=> 2-trans-Dodecenoyl-CoA + H2O (R04170, EC 4.2.1.17). Catalysed by enoyl-CoA hydratase: DRB89_23795; 3-hydroxyacyl-CoA dehydrogenase / enoyl-CoA hydratase / 3-hydroxybutyryl-CoA epimerase: DRB89_25075.
(11) (S)-3-Hydroxydodecanoyl-CoA <=> 3-Oxododecanoyl-CoA. (S)-3-Hydroxydodecanoyl-CoA + NAD+ <=> 3-Oxododecanoyl-CoA + NADH + H+ (R04741, EC 1.1.1.35). Catalysed by 3-hydroxyacyl-CoA dehydrogenase / enoyl-CoA hydratase / 3-hydroxybutyryl-CoA epimerase: DRB89_25075.
(12) 3-Oxododecanoyl-CoA <=> Decanoyl-CoA + Acetyl-CoA. Decanoyl-CoA + Acetyl-CoA <=> CoA + 3-Oxododecanoyl-CoA (R04742, EC 2.3.1.16). Catalysed by acetyl-CoA acyltransferase: DRB89_03515, DRB89_06290, DRB89_30070, DRB89_40345.
(13) Decanoyl-CoA => trans-Dec-2-enoyl-CoA. Decanoyl-CoA + FAD <=> trans-Dec-2-enoyl-CoA + FADH2 (R04754, EC 1.3.8.7, 1.3.8.8). Catalysed by acyl-CoA dehydrogenase: DRB89_06435, DRB89_16890, DRB89_22275, DRB89_30180, DRB89_36560; long-chain-acyl-CoA dehydrogenase: DRB89_02875, DRB89_23955.
(14) trans-Dec-2-enoyl-CoA <=> (S)-Hydroxydecanoyl-CoA. (S)-Hydroxydecanoyl-CoA <=> trans-Dec-2-enoyl-CoA + H2O (R04744, EC 4.2.1.17). Catalysed by enoyl-CoA hydratase: DRB89_23795; 3-hydroxyacyl-CoA dehydrogenase / enoyl-CoA hydratase / 3-hydroxybutyryl-CoA epimerase: DRB89_25075.
(15) (S)-Hydroxydecanoyl-CoA <=> 3-Oxodecanoyl-CoA. Reaction R04743.
(16) 3-Oxodecanoyl-CoA <=> Octanoyl-CoA + Acetyl-CoA. Octanoyl-CoA + Acetyl-CoA <=> CoA + 3-Oxodecanoyl-CoA (R03778, EC 2.3.1.16). Catalysed by acetyl-CoA acyltransferase: DRB89_03515, DRB89_06290, DRB89_30070, DRB89_40345.
(17) Octanoyl-CoA => trans-Oct-2-enoyl-CoA. Octanoyl-CoA + FAD <=> trans-Oct-2-enoyl-CoA + FADH2 (R03777, EC 1.3.8.7, 1.3.8.8). Catalysed by acyl-CoA dehydrogenase: DRB89_06435, DRB89_16890, DRB89_22275, DRB89_30180, DRB89_36560; long-chain-acyl-CoA dehydrogenase: DRB89_02875, DRB89_23955.
(18) trans-Oct-2-enoyl-CoA <=> (S)-3-Hydroxyoctanoyl-CoA. (S)-3-Hydroxyoctanoyl-CoA <=> trans-Oct-2-enoyl-CoA + H2O (R04746, EC 4.2.1.17). Catalysed by enoyl-CoA hydratase: DRB89_23795; 3-hydroxyacyl-CoA dehydrogenase / enoyl-CoA hydratase / 3-hydroxybutyryl-CoA epimerase: DRB89_25075.
(19) (S)-3-Hydroxyoctanoyl-CoA <=> 3-Oxooctanoyl-CoA. (S)-3-Hydroxyoctanoyl-CoA + NAD+ <=> 3-Oxooctanoyl-CoA + NADH + H+ (R04745, EC 1.1.1.35). Catalysed by 3-hydroxyacyl-CoA dehydrogenase / enoyl-CoA hydratase / 3-hydroxybutyryl-CoA epimerase: DRB89_25075.
(20) 3-Oxooctanoyl-CoA <=> Hexanoyl-CoA + Acetyl-CoA. Hexanoyl-CoA + Acetyl-CoA <=> CoA + 3-Oxooctanoyl-CoA (R04747, EC 2.3.1.16). Catalysed by acetyl-CoA acyltransferase: DRB89_03515, DRB89_06290, DRB89_30070, DRB89_40345.
(21) Hexanoyl-CoA => trans-Hex-2-enoyl-CoA. Hexanoyl-CoA + FAD <=> trans-Hex-2-enoyl-CoA + FADH2 (R04751, EC 1.3.8.7, 1.3.8.8). Catalysed by acyl-CoA dehydrogenase: DRB89_06435, DRB89_16890, DRB89_22275, DRB89_30180, DRB89_36560; long-chain-acyl-CoA dehydrogenase: DRB89_02875, DRB89_23955.
(22) trans-Hex-2-enoyl-CoA <=> (S)-Hydroxyhexanoyl-CoA. (S)-Hydroxyhexanoyl-CoA <=> trans-Hex-2-enoyl-CoA + H2O (R04749, EC 4.2.1.17). Catalysed by enoyl-CoA hydratase: DRB89_23795; 3-hydroxyacyl-CoA dehydrogenase / enoyl-CoA hydratase / 3-hydroxybutyryl-CoA epimerase: DRB89_25075.
(23) (S)-Hydroxyhexanoyl-CoA <=> 3-Oxohexanoyl-CoA. (S)-Hydroxyhexanoyl-CoA + NAD+ <=> 3-Oxohexanoyl-CoA + NADH + H+ (R04748, EC 1.1.1.35). Catalysed by 3-hydroxyacyl-CoA dehydrogenase / enoyl-CoA hydratase / 3-hydroxybutyryl-CoA epimerase: DRB89_25075.
(24) 3-Oxohexanoyl-CoA <=> Butanoyl-CoA + Acetyl-CoA. Acetyl-CoA + Butanoyl-CoA <=> CoA + 3-Oxohexanoyl-CoA (R01177, EC 2.3.1.16, 2.3.1.9). Catalysed by acetyl-CoA C-acetyltransferase: DRB89_01365, DRB89_07530, DRB89_10305, DRB89_25070; acetyl-CoA acyltransferase: DRB89_03515, DRB89_06290, DRB89_30070, DRB89_40345.
(25) Butanoyl-CoA <=> Crotonoyl-CoA. Butanoyl-CoA + FAD <=> FADH2 + Crotonoyl-CoA (R01175, EC 1.3.8.7). Catalysed by acyl-CoA dehydrogenase: DRB89_06435, DRB89_16890, DRB89_22275, DRB89_30180, DRB89_36560.
(26) Crotonoyl-CoA <=> (S)-3-Hydroxybutanoyl-CoA. (S)-3-Hydroxybutanoyl-CoA <=> Crotonoyl-CoA + H2O (R03026, EC 4.2.1.17). Catalysed by enoyl-CoA hydratase: DRB89_23795; 3-hydroxyacyl-CoA dehydrogenase / enoyl-CoA hydratase / 3-hydroxybutyryl-CoA epimerase: DRB89_25075.
(27) (S)-3-Hydroxybutanoyl-CoA <=> Acetoacetyl-CoA. (S)-3-Hydroxybutanoyl-CoA + NAD+ <=> Acetoacetyl-CoA + NADH + H+ (R01975, EC 1.1.1.35). Catalysed by 3-hydroxyacyl-CoA dehydrogenase / enoyl-CoA hydratase / 3-hydroxybutyryl-CoA epimerase: DRB89_25075.
(28) Acetoacetyl-CoA <=> Acetyl-CoA. 2 Acetyl-CoA <=> CoA + Acetoacetyl-CoA (R00238, EC 2.3.1.16, 2.3.1.9). Catalysed by acetyl-CoA C-acetyltransferase: DRB89_01365, DRB89_07530, DRB89_10305, DRB89_25070; acetyl-CoA acyltransferase: DRB89_03515, DRB89_06290, DRB89_30070, DRB89_40345.

Reaction sequence 2 (genes listed for only part of it):
(1) Acetyl-CoA => Malonyl-CoA. ATP + Acetyl-CoA + HCO3- <=> ADP + Orthophosphate + Malonyl-CoA (R00742, EC 6.4.1.2). Catalysed by acetyl-CoA/propionyl-CoA/long-chain acyl-CoA carboxylase, biotin carboxylase, biotin carboxyl carrier protein: DRB89_12765.
(2) Malonyl-CoA => Malonyl-[acyl-carrier protein]. Malonyl-CoA + Acyl-carrier protein <=> CoA + Malonyl-[acyl-carrier protein] (R01626, EC 2.3.1.39). Catalysed by [acyl-carrier-protein] S-malonyltransferase: DRB89_00490.
(3) From the substrate of step 1: Acetyl-CoA => Acetyl-[acyl-carrier protein]. Reaction R01624.
(4) Acetyl-[acyl-carrier protein] + Malonyl-[acyl-carrier protein] => Acetoacetyl-[acp]. Acetyl-[acyl-carrier protein] + Malonyl-[acyl-carrier protein] <=> Acetoacetyl-[acp] + CO2 + Acyl-carrier protein (R04355, EC 2.3.1.179). Catalysed by 3-oxoacyl-[acyl-carrier-protein] synthase II: fabF (DRB89_00475), DRB89_18835.
  Alternative to steps 3-4: Acetyl-CoA + Malonyl-[acyl-carrier protein] => Acetoacetyl-[acp]. Acetyl-CoA + Malonyl-[acyl-carrier protein] <=> Acetoacetyl-[acp] + CoA + CO2 (R10707, EC 2.3.1.180). Catalysed by 3-oxoacyl-[acyl-carrier-protein] synthase III: DRB89_00485, DRB89_30530, DRB89_36860.

Further reactions:
  Acetoacetyl-[acp] => (3R)-3-Hydroxybutanoyl-[acyl-carrier protein]. (3R)-3-Hydroxybutanoyl-[acyl-carrier protein] + NADP+ <=> Acetoacetyl-[acp] + NADPH + H+ (R04533, EC 1.1.1.100). Catalysed by 3-oxoacyl-[acyl-carrier protein] reductase: DRB89_03865, DRB89_06945, DRB89_06985, fabG (DRB89_20545), DRB89_26770, DRB89_32475, DRB89_40885.
  But-2-enoyl-[acyl-carrier protein] => Butyryl-[acp]. Butyryl-[acp] + NAD+ <=> But-2-enoyl-[acyl-carrier protein] + NADH + H+ (R04429, EC 1.3.1.9). Catalysed by enoyl-[acyl-carrier protein] reductase / trans-2-enoyl-CoA reductase (NAD+): DRB89_18150.
  Butyryl-[acp] + Malonyl-[acyl-carrier protein] => 3-Oxohexanoyl-[acp]. Butyryl-[acp] + Malonyl-[acyl-carrier protein] <=> 3-Oxohexanoyl-[acp] + CO2 + Acyl-carrier protein (R04952, EC 2.3.1.179). Catalysed by 3-oxoacyl-[acyl-carrier-protein] synthase II: fabF, DRB89_18835.
  3-Oxohexanoyl-[acp] => (3R)-3-Hydroxyhexanoyl-[acyl-carrier protein]. (3R)-3-Hydroxyhexanoyl-[acyl-carrier protein] + NADP+ <=> 3-Oxohexanoyl-[acp] + NADPH + H+ (R04953, EC 1.1.1.100). Catalysed by 3-oxoacyl-[acyl-carrier protein] reductase: DRB89_03865, DRB89_06945, DRB89_06985, fabG, DRB89_26770, DRB89_32475, DRB89_40885.
  trans-Hex-2-enoyl-[acp] => Hexanoyl-[acp]. Hexanoyl-[acp] + NAD+ <=> trans-Hex-2-enoyl-[acp] + NADH + H+ (R04955, EC 1.3.1.9). Catalysed by enoyl-[acyl-carrier protein] reductase / trans-2-enoyl-CoA reductase (NAD+): DRB89_18150.
  Hexanoyl-[acp] + Malonyl-[acyl-carrier protein] => 3-Oxooctanoyl-[acp]. Hexanoyl-[acp] + Malonyl-[acyl-carrier protein] <=> 3-Oxooctanoyl-[acp] + CO2 + Acyl-carrier protein (R04957, EC 2.3.1.179). Catalysed by 3-oxoacyl-[acyl-carrier-protein] synthase II: fabF, DRB89_18835.
  3-Oxooctanoyl-[acp] => (3R)-3-Hydroxyoctanoyl-[acyl-carrier protein]. (3R)-3-Hydroxyoctanoyl-[acyl-carrier protein] + NADP+ <=> 3-Oxooctanoyl-[acp] + NADPH + H+ (R04536, EC 1.1.1.100). Catalysed by 3-oxoacyl-[acyl-carrier protein] reductase: DRB89_03865, DRB89_06945, DRB89_06985, fabG, DRB89_26770, DRB89_32475, DRB89_40885.
  trans-Oct-2-enoyl-[acp] => Octanoyl-[acp]. Octanoyl-[acp] + NAD+ <=> trans-Oct-2-enoyl-[acp] + NADH + H+ (R04958, EC 1.3.1.9). Catalysed by enoyl-[acyl-carrier protein] reductase / trans-2-enoyl-CoA reductase (NAD+): DRB89_18150.
  Octanoyl-[acp] + Malonyl-[acyl-carrier protein] => 3-Oxodecanoyl-[acp]. Octanoyl-[acp] + Malonyl-[acyl-carrier protein] <=> 3-Oxodecanoyl-[acp] + CO2 + Acyl-carrier protein (R04960, EC 2.3.1.179). Catalysed by 3-oxoacyl-[acyl-carrier-protein] synthase II: fabF, DRB89_18835.
  3-Oxodecanoyl-[acp] => (3R)-3-Hydroxydecanoyl-[acyl-carrier protein]. (3R)-3-Hydroxydecanoyl-[acyl-carrier protein] + NADP+ <=> 3-Oxodecanoyl-[acp] + NADPH (R04534, EC 1.1.1.100). Catalysed by 3-oxoacyl-[acyl-carrier protein] reductase: DRB89_03865, DRB89_06945, DRB89_06985, fabG, DRB89_26770, DRB89_32475, DRB89_40885.
  trans-Dec-2-enoyl-[acp] => Decanoyl-[acp]. Decanoyl-[acp] + NAD+ <=> trans-Dec-2-enoyl-[acp] + NADH + H+ (R04961, EC 1.3.1.9). Catalysed by enoyl-[acyl-carrier protein] reductase / trans-2-enoyl-CoA reductase (NAD+): DRB89_18150.
  Decanoyl-[acp] + Malonyl-[acyl-carrier protein] => 3-Oxododecanoyl-[acp]. Decanoyl-[acp] + Malonyl-[acyl-carrier protein] <=> 3-Oxododecanoyl-[acp] + CO2 + Acyl-carrier protein (R04963, EC 2.3.1.179). Catalysed by 3-oxoacyl-[acyl-carrier-protein] synthase II: fabF, DRB89_18835.
  3-Oxododecanoyl-[acp] => (3R)-3-Hydroxydodecanoyl-[acyl-carrier protein]. (3R)-3-Hydroxydodecanoyl-[acyl-carrier protein] + NADP+ <=> 3-Oxododecanoyl-[acp] + NADPH + H+ (R04964, EC 1.1.1.100). Catalysed by 3-oxoacyl-[acyl-carrier protein] reductase: DRB89_03865, DRB89_06945, DRB89_06985, fabG, DRB89_26770, DRB89_32475, DRB89_40885.
  trans-Dodec-2-enoyl-[acp] => Dodecanoyl-[acyl-carrier protein]. Dodecanoyl-[acyl-carrier protein] + NAD+ <=> trans-Dodec-2-enoyl-[acp] + NADH + H+ (R04724, EC 1.3.1.9). Catalysed by enoyl-[acyl-carrier protein] reductase / trans-2-enoyl-CoA reductase (NAD+): DRB89_18150.
  Dodecanoyl-[acyl-carrier protein] + Malonyl-[acyl-carrier protein] => 3-Oxotetradecanoyl-[acp]. Dodecanoyl-[acyl-carrier protein] + Malonyl-[acyl-carrier protein] <=> 3-Oxotetradecanoyl-[acp] + CO2 + Acyl-carrier protein (R04726, EC 2.3.1.179). Catalysed by 3-oxoacyl-[acyl-carrier-protein] synthase II: fabF, DRB89_18835.
  3-Oxotetradecanoyl-[acp] => (3R)-3-Hydroxytetradecanoyl-[acyl-carrier protein]. (3R)-3-Hydroxytetradecanoyl-[acyl-carrier protein] + NADP+ <=> 3-Oxotetradecanoyl-[acp] + NADPH + H+ (R04566, EC 1.1.1.100). Catalysed by 3-oxoacyl-[acyl-carrier protein] reductase: DRB89_03865, DRB89_06945, DRB89_06985, fabG, DRB89_26770, DRB89_32475, DRB89_40885.
  trans-Tetradec-2-enoyl-[acp] => Tetradecanoyl-[acp]. Tetradecanoyl-[acp] + NAD+ <=> trans-Tetradec-2-enoyl-[acp] + NADH + H+ (R04966, EC 1.3.1.9). Catalysed by enoyl-[acyl-carrier protein] reductase / trans-2-enoyl-CoA reductase (NAD+): DRB89_18150.
  Tetradecanoyl-[acp] + Malonyl-[acyl-carrier protein] => 3-Oxohexadecanoyl-[acp]. Tetradecanoyl-[acp] + Malonyl-[acyl-carrier protein] <=> 3-Oxohexadecanoyl-[acp] + CO2 + Acyl-carrier protein (R04968, EC 2.3.1.179). Catalysed by 3-oxoacyl-[acyl-carrier-protein] synthase II: fabF, DRB89_18835.
  3-Oxohexadecanoyl-[acp] => (3R)-3-Hydroxypalmitoyl-[acyl-carrier protein]. (3R)-3-Hydroxypalmitoyl-[acyl-carrier protein] + NADP+ <=> 3-Oxohexadecanoyl-[acp] + NADPH + H+ (R04543, EC 1.1.1.100). Catalysed by 3-oxoacyl-[acyl-carrier protein] reductase: DRB89_03865, DRB89_06945, DRB89_06985, fabG, DRB89_26770, DRB89_32475, DRB89_40885.
  trans-Hexadec-2-enoyl-[acp] => Hexadecanoyl-[acp]. Hexadecanoyl-[acp] + NAD+ <=> trans-Hexadec-2-enoyl-[acp] + NADH + H+ (R04969, EC 1.3.1.9). Catalysed by enoyl-[acyl-carrier protein] reductase / trans-2-enoyl-CoA reductase (NAD+): DRB89_18150.
  Hexadecanoic acid => Palmitoyl-CoA. ATP + Hexadecanoic acid + CoA <=> AMP + Palmitoyl-CoA + Diphosphate (R01280, EC 6.2.1.3). Catalysed by long-chain-fatty-acid---CoA ligase: DRB89_02445, DRB89_03315, DRB89_10240, DRB89_36675, DRB89_36930, DRB89_37170.
  Hexadecanoyl-[acp] => 3-Oxostearoyl-[acp]. Hexadecanoyl-[acp] + Malonyl-[acyl-carrier protein] <=> 3-Oxostearoyl-[acp] + Acyl-carrier protein + CO2 (R07762, EC 2.3.1.179). Catalysed by 3-oxoacyl-[acyl-carrier-protein] synthase II: fabF, DRB89_18835.
  3-Oxostearoyl-[acp] => (3R)-3-Hydroxyoctadecanoyl-[acyl-carrier protein]. 3-Oxostearoyl-[acp] + NADPH + H+ <=> (3R)-3-Hydroxyoctadecanoyl-[acyl-carrier protein] + NADP+ (R07763, EC 1.1.1.100). Catalysed by 3-oxoacyl-[acyl-carrier protein] reductase: DRB89_03865, DRB89_06945, DRB89_06985, fabG, DRB89_26770, DRB89_32475, DRB89_40885.
  Links Octadecanoyl-[acyl-carrier protein] and Oleoyl-[acyl-carrier protein]. Octadecanoyl-[acyl-carrier protein] + 2 Reduced ferredoxin + Oxygen + 2 H+ <=> Oleoyl-[acyl-carrier protein] + 2 Oxidized ferredoxin + 2 H2O (R03370, EC 1.14.19.2). Catalysed by acyl-[acyl-carrier protein] desaturase: DRB89_24020.
  Links Stearoyl-CoA and Oleoyl-CoA. Stearoyl-CoA + 2 Ferrocytochrome b5 + Oxygen + 2 H+ <=> Oleoyl-CoA + 2 Ferricytochrome b5 + 2 H2O (R02222, EC 1.14.19.1). Catalysed by stearoyl-CoA desaturase (Delta-9 desaturase): DRB89_34410.

Name of this pathway: Fatty acid metabolism - Streptomyces sp. ICC4
KEGG pathway stic01212
Class: Pathway map

Modules complete in this genome:
  beta-Oxidation, acyl-CoA synthesis (M00086)
  beta-Oxidation (M00087)
